Aminosugar metabolism in Escherichia coli MP021017 3
Subsystem of AGORA2 Escherichia coli MP021017 3, a genome-scale metabolic model of Escherichia coli MP021017 3, version 2.01. It holds 19 reactions and 31 genes.

1. UDPglucosamine 4-epimerase
   UDP-glucosamine <-> UDP-galactosamine  (cytosol)
   Genes: ECMP0210173_RS04720 or WP_001265438.1 or ECMP0210173_RS12410

2. Hexokinase (D-Glucosamine:ATP), EC 2.7.1.1, 2.7.1.8
   ATP + D-Glucosamine -> ADP + D-Glucosamine 6-phosphate + proton  (cytosol)
   Genes: WP_001410542.1 or ECMP0210173_RS13130

3. Glucosamine-6-Phosphate Deaminase, EC 3.5.99.6
   D-Glucosamine 6-phosphate + Water -> D-Fructose 6-phosphate + Ammonium  (cytosol)
   Genes: WP_001411770.1 or WP_001237072.1 or ECMP0210173_RS04255

4. Glutamine-Fructose-6-Phosphate Transaminase, EC 2.6.1.16
   D-Fructose 6-phosphate + L-glutamine -> D-Glucosamine 6-phosphate + L-glutamate  (cytosol)
   Genes: 1116059.3.4443.peg

5. Phosphoacetylglucosamine Mutase, EC 5.4.2.3
   N-acetyl-D-glucosamine 6-phosphate(2-) <-> N-Acetyl-D-glucosamine 1-phosphate  (cytosol)
   Genes: WP_001689263.1 or ECMP0210173_RS01225 or WP_000090615.1

6. UDP-N-Acetylglucosamine Diphosphorylase, EC 2.7.7.23
   N-Acetyl-D-glucosamine 1-phosphate + proton + UTP -> Diphosphate + UDP-N-acetyl-alpha-D-glucosamine(2-)  (cytosol)
   Genes: 1116059.3.4444_5_4.peg

7. UDP-N-acetylglucosamine 2-epimerase, EC 5.1.3.14
   UDP-N-acetyl-alpha-D-glucosamine(2-) <-> UDP-N-acetyl-D-mannosamine  (cytosol)
   Genes: ECMP0210173_RS22555 or WP_001411839.1

8. UDP-N-acetyl-D-mannosamine oxidoreductase, EC 1.1.1.336
   Water + 2 Nicotinamide adenine dinucleotide + UDP-N-acetyl-D-mannosamine -> 3 proton + 2 Nicotinamide adenine dinucleotide - reduced + UDP-N-acetyl-D-mannosaminouronate  (cytosol)
   Genes: WP_000006625.1 or ECMP0210173_RS22560

9. UDP-N-acetyl-D-glucosamine 2-epimerase (Hydrolysis), EC 3.2.1.183, 5.1.3.14, 5.1.3.7
   Water + UDP-N-acetyl-alpha-D-glucosamine(2-) <-> N-acetyl-D-mannosamine + proton + UDP  (cytosol)
   Genes: ECMP0210173_RS22555 or WP_001411839.1

10. N-acetylneuraminate synthase, EC 2.5.1.56, 4.1.3.19
   N-acetyl-D-mannosamine + Water + Phosphoenolpyruvate -> N-acetylneuraminate + hydrogenphosphate  (cytosol)
   Genes: WP_001690038.1

11. N-Acetylneuraminate lyase, EC 4.1.3.3
   N-acetylneuraminate -> N-acetyl-D-mannosamine + Pyruvate  (cytosol)
   Genes: (WP_000224714.1 or ECMP0210173_RS19370) or (ECMP0210173_RS19370 or WP_000224714.1)

12. N-Acetyl-D-Mannosamine Kinase, EC 2.7.1.60
   N-acetyl-D-mannosamine + ATP -> N-acetyl-D-mannosamine 6-phosphate(2-) + ADP + proton  (cytosol)
   Genes: ECMP0210173_RS19355 or WP_000209017.1

13. N-Acetylneuraminate 9-Phosphate Pyruvate-Lyase (Pyruvate-Phosphorylating), EC 2.5.1.57
   N-acetyl-D-mannosamine 6-phosphate(2-) + Water + Phosphoenolpyruvate -> N-Acetylneuraminate 9-phosphate + hydrogenphosphate  (cytosol)
   Genes: WP_001690038.1

14. N-acetylmannosamine 6-phosphate epimerase, EC 5.1.3.9
   N-acetyl-D-mannosamine 6-phosphate(2-) <-> N-acetyl-D-glucosamine 6-phosphate(2-)  (cytosol)
   Genes: ECMP0210173_RS19360

15. N-Acetylglucosamine-6-Phosphate Deacetylase, EC 3.5.1.25
   N-acetyl-D-glucosamine 6-phosphate(2-) + Water -> Acetate + D-Glucosamine 6-phosphate  (cytosol)
   Genes: WP_001411367.1 or ECMP0210173_RS04250 or WP_000271163.1

16. N-Acetyl-D-mannosamine 6-phosphate hydrolase
   N-acetyl-D-mannosamine + hydrogenphosphate <-> N-acetyl-D-mannosamine 6-phosphate(2-) + Water  (cytosol)
   Genes: WP_001301338.1

17. UDP-N-Acetylglucosamine 4-Epimerase, EC 5.1.3.7
   UDP-N-acetyl-alpha-D-glucosamine(2-) <-> UDP-N-acetyl-D-galactosamine(2-)  (cytosol)
   Genes: ECMP0210173_RS04720 or (ECMP0210173_RS12410 or ECMP0210173_RS04720 or WP_001265438.1)

18. UDP-N-acetylglucosamine acyltransferase, EC 2.3.1.129
   (R)-3-Hydroxytetradecanoyl-[acyl-carrier protein] + UDP-N-acetyl-alpha-D-glucosamine(2-) <-> acyl carrier protein + UDP-3-O-(3-hydroxytetradecanoyl)-N-acetylglucosamine  (cytosol)
   Genes: WP_000565966.1 or ECMP0210173_RS02260

19. UDP-N-acetylglucosamine 1-carboxyvinyltransferase (EC 2.5.1.7)
   Phosphoenolpyruvate + UDP-N-acetyl-alpha-D-glucosamine(2-) <-> hydrogenphosphate + UDP-N-acetyl-3-O-(1-carboxyvinyl)-D-glucosamine  (cytosol)
   Genes: ECMP0210173_RS19215 or WP_000357259.1